gamma-hexachlorocyclohexane degradation in an organism or community that the file does not name
Subsystem of filtered-Reactions.tbl (DriesClose/Validation-PaRMMoSaHN), a genome-scale metabolic model of an organism or community that the file does not name. It holds 3 reactions and 4 genes.

1. 3-oxoadipate:NAD+ oxidoreductase, EC 1.3.1.32
   H+ + NADH + Maleylacetate → NAD + 3-Oxoadipate  (cytosol)
   Genes: HFBJIN_04055 or HFBJIN_11770 or HFBJIN_13430 or HFBJIN_25270
   KEGG R02988; MetaNetX MNXR107871

2. 3-oxoadipate:NADP+ oxidoreductase, EC 1.3.1.32
   H+ + NADPH + Maleylacetate → NADP + 3-Oxoadipate  (cytosol)
   Genes: HFBJIN_04055 or HFBJIN_11770 or HFBJIN_13430 or HFBJIN_25270
   KEGG R02989; MetaNetX MNXR107872

3. maleylacetate reductase, EC 1.3.1.32
   H+ + NADH + 5-Methylmaleylacetate → NAD + 2-Methyl-3-oxoadipate  (cytosol)
   Genes: HFBJIN_04055 or HFBJIN_11770 or HFBJIN_13430 or HFBJIN_25270